# Triacylglycerol Degradation TG(16:0/18:3(6Z,9Z,12Z)/22:0) (SMP0012538, PW013401)

Organism: Arabidopsis thaliana
Category: Metabolite Pathway / Metabolic

## Description
In higher plants, the primary seed storage reserve is triacylglycerol rather than carbohydrates. Thus, triacylglycerol degradation is an important pathway from which plants obtain energy for growth. First, triacylglycerol lipase, an enzyme localized to the oil body (storage vacuole) membrane, catalyzes the conversion of a triglyceride into a 1,2-diglyceride. Second, the predicted enzyme diglyceride lipase (coloured orange in the image) is theorized to catalyze the conversion of a 1,2-diglyceride iinto a 2-acylglycerol. Third, a 2-acylglycerol is spontaneously converted into a 1-monoglyceride. Fourth, acylhydrolase catalyzes the conversion of a 1-monoglyceride into glycerol. Fifth, glycerol kinase catalyzes the conversion of glycerol into glycerol 3-phosphate. Sixth, glycerol-3-phosphate dehydrogenase (coloured dark green in the image), localized to the mitochondrial inner membrane, catalyzes the conversion of glycerol 3-phosphate into glycerone phosphate.

## Reactions
1. Water + TG(16:0/18:3(6Z,9Z,12Z)/22:0) => Hydrogen Ion + DG(16:0/18:3(6Z,9Z,12Z)/0:0) + Behenic acid; catalyst: triacylglycerol lipase (SDP1); EC 3.1.1.3
2. Water + DG(16:0/18:3(6Z,9Z,12Z)/0:0) => MG(0:0/18:3(6Z,9Z,12Z)/0:0) + Palmitic acid + Hydrogen Ion; catalyst: diglyceride lipase (?); EC 3.1.1.34/3.1.1.79
3. MG(0:0/18:3(6Z,9Z,12Z)/0:0) => MG(18:3(6Z,9Z,12Z)/0:0/0:0); spontaneous
4. Water + MG(18:3(6Z,9Z,12Z)/0:0/0:0) => Glycerol + Gamma-Linolenic acid + Hydrogen Ion; catalyst: acylhydrolase (DSEL); EC 3.1.1.23
5. Glycerol + Adenosine triphosphate <=> Adenosine diphosphate + Hydrogen Ion + Glycerol 3-phosphate; catalyst: glycerol kinase (NHO1); EC 2.7.1.30
6. Transport: Glycerol 3-phosphate [Cytosol] => Glycerol 3-phosphate [Mitochondrial Inner Membrane]; transporter: glycerol 3-phosphate transporter (?)
7. Glycerol 3-phosphate + an electron-transfer quinone => Glycerone phosphate + electron-transfer quinol; catalyst: glycerol-3-phosphate dehydrogenase (SDP6); EC 1.1.5.3

## Linked pathways
diacylglycerol and triacylglycerol biosynthesis via TG(16:0/18:3(6Z,9Z,12Z)/22:0)

## Proteins
glycerol kinase (NHO1, Q9M8L4); acylhydrolase (DSEL, O49523); glycerol 3-phosphate transporter (?, Z0Z000); glycerol-3-phosphate dehydrogenase (SDP6, Q9SS48); diglyceride lipase (?, Z0Z000); triacylglycerol lipase (SDP1, Q9LZA6)

## Metabolites
Adenosine diphosphate; Adenosine triphosphate; Behenic acid; DG(16:0/18:3(6Z,9Z,12Z)/0:0); Gamma-Linolenic acid; Glycerol; Glycerol 3-phosphate; Glycerone phosphate; Hydrogen Ion; MG(0:0/18:3(6Z,9Z,12Z)/0:0); MG(18:3(6Z,9Z,12Z)/0:0/0:0); Palmitic acid; TG(16:0/18:3(6Z,9Z,12Z)/22:0); Water; an electron-transfer quinone; electron-transfer quinol

## References
PMID 22303259, PMID 21477884, PMID 14756771, PMID 12586344, PMID 11130712, PMID 27862469, PMID 11130713